Model Exported from COBRA Toolbox (pwendering/COMMIT): genome-scale metabolic model of an organism or community that the file does not name
File Soil538.xml in the GitHub repository pwendering/COMMIT.

The model has 2468 reactions, 1417 metabolites and 1402 genes. Metabolites by compartment: cytosol 1221, extracellular space 196.
The model file names no subsystems; reactions are grouped by the subsystem or pathway that their identifiers have in BiGG, VMH, KEGG or MetaCyc, so a group may be only a fragment of its pathway.

Subsystems (reactions, genes):
- Reactions with no subsystem: 2015, 1209
- Transport: 351, 235
- Exchange and demand reactions: 92, 0
- sulfide oxidation IV (metazoa): 2, 3
- factor 420 biosynthesis: 2, 1
- lupulone and humulone biosynthesis: 1, 2
- superpathway of allantoin degradation in yeast: 1, 2
- coenzyme B/coenzyme M regeneration V (formate-dependent): 1, 1
- Pyruvate metabolism: 1, 1
- Butanoate metabolism: 1, 1
- ectoine degradation: 1, 1

Biomass reaction BIOMASS_Reaction: 0.00650293 Fe2+ + 0.214074 L-Proline + 0.000557809 Coenzyme A + 0.139553 UTP + 0.00504062 Calcium + 0.0917461 L-Histidine + 0.436303 L-Leucine + 0.245675 L-Threonine + 0.233442 L-Asparagine + 0.000330231 Zinc + 0.000215957 S-Adenosyl-L-methionine + 0.000215957 Pyridoxal 5'-phosphate + 0.000215957 5,10-Methylenetetrahydrofolate + 0.00756142 Fe3+ + 0.409798 L-Valine + 47.0666 H2O + 9.68419e-05 Menaquinol 8 + 0.000669178 Mn2+ + 0.281354 L-Isoleucine + 0.000215957 10-Formyltetrahydrofolate + 0.000215957 Thiamine diphosphate + 0.000215957 Riboflavin + 0.0253397 DATP + 0.59329 Glycine + 52.4155 ATP + 0.497466 L-Alanine + 0.000215957 Flavin adenine dinucleotide oxidized + 0.0261638 DGTP + 0.0261638 DCTP + 0.254849 L-Glutamine + 0.0253397 DTTP + 0.233442 L-Aspartate + 0.00504062 Chloride + 0.000432883 Nicotinamide adenine dinucleotide phosphate + 0.208303 GTP + 0.208977 L-Serine + 0.0886878 L-Cysteine + 0.004201 Sulfate + 0.148832 L-Methionine + 0.129292 CTP + 0.000686609 Cu2+ + 0.00840103 Magnesium + 0.286451 L-Arginine + 0.133541 L-Tyrosine + 0.332324 L-Lysine + 0.000215957 5,6,7,8-Tetrahydrofolate + 0.00177318 Nicotinamide adenine dinucleotide + 0.254849 L-Glutamate + 9.68419e-05 Co2+ + 0.0550478 L-Tryptophan + 0.189029 Potassium + 0.179414 L-Phenylalanine + 0.0968419 Undecaprenyl-diphospho-N-acetylmuramoyl-(N-acetylglucosamine)-L-ala-D-glu-meso-2,6-diaminopimeloyl-D-ala-D-ala => 52.2462 H+ + 0.749462 Diphosphate + 52.2462 ADP + 52.242 Phosphate + Biomass